Steroid degradation - Cellvibrio sp. PSBB023
KEGG pathway ceb00984
Organism: Cellvibrio sp. PSBB023 (Prokaryotes > Bacteria > other Gammaproteobacteria > Cellvibrio)
The steps and any description are KEGG's general ones. This genome's genes are matched to them by orthology.
Class: Metabolism > Xenobiotics biodegradation and metabolism

## Reactions
* 3-[(3aS,4S,5R,7aS)-5-Hydroxy-7a-methyl-1-oxooctahydro-1H-inden-4-yl]-3-oxopropanoyl-CoA => Acetyl-CoA + (3aS,4S,5R,7aS)-5-Hydroxy-7a-methyl-1-oxooctahydro-1H-indene-4-carboxyl-CoA. 3-[(3aS,4S,5R,7aS)-5-Hydroxy-7a-methyl-1-oxooctahydro-1H-inden-4-yl]-3-oxopropanoyl-CoA + CoA <=> (3aS,4S,5R,7aS)-5-Hydroxy-7a-methyl-1-oxooctahydro-1H-indene-4-carboxyl-CoA + Acetyl-CoA (R13479, EC 2.3.1.16). Catalysed by acetyl-CoA acyltransferase: B0D95_03985.
* 9-Carboxy-6-methyl-3,7-dioxononanoyl-CoA => Acetyl-CoA + 7-Carboxy-4-methyl-5-oxoheptanoyl-CoA. 9-Carboxy-6-methyl-3,7-dioxononanoyl-CoA + CoA <=> 7-Carboxy-4-methyl-5-oxoheptanoyl-CoA + Acetyl-CoA (R13483, EC 2.3.1.16). Catalysed by acetyl-CoA acyltransferase: B0D95_03985.
* 3,24-Dioxocholest-4-en-26-oyl-CoA => Propanoyl-CoA + 3-Oxochol-4-en-24-oyl-CoA. 3,24-Dioxocholest-4-en-26-oyl-CoA + CoA <=> 3-Oxochol-4-en-24-oyl-CoA + Propanoyl-CoA (R13467, EC 2.3.1.16). Catalysed by acetyl-CoA acyltransferase: B0D95_03985.
* 3,22-Dioxochol-4-en-24-oyl-CoA => Acetyl-CoA + 3-Oxopregnene-20-carboxyl-CoA. 3,22-Dioxochol-4-en-24-oyl-CoA + CoA <=> 3-Oxopregnene-20-carboxyl-CoA + Acetyl-CoA (R13471, EC 2.3.1.16). Catalysed by acetyl-CoA acyltransferase: B0D95_03985.
